A KEGG organism pathway
Organism: Streptococcus agalactiae CJB111 (Prokaryotes > Bacteria > Bacilli > Streptococcus)
Genes are placed on KEGG's reference pathway by orthology. The organism may not use every step.

Genes:
* secE (ID870_10385): preprotein translocase subunit SecE [K03073]
* secG (ID870_02235): preprotein translocase subunit SecG [K03075]
* secY2 (ID870_02375): accessory Sec system protein translocase subunit SecY2 [K03076]
* secY (ID870_09150): preprotein translocase subunit SecY [K03076]
* yajC (ID870_00355): preprotein translocase subunit YajC [K03210]
* yidC (ID870_01675): membrane protein insertase YidC [K03217]
* ID870_07280: membrane protein insertase YidC [K03217]
* secA (ID870_01305): preprotein translocase subunit SecA [K03070; EC 7.4.2.8]
* secA2 (ID870_02395): accessory Sec system translocase SecA2 [K03070; EC 7.4.2.8]
* ftsY (ID870_05635): signal recognition particle-docking protein FtsY [K03110]
* ffh (ID870_04470): signal recognition particle protein [K03106; EC 3.6.5.4]

This pathway is Bacterial secretion system - Streptococcus agalactiae CJB111.
KEGG pathway sagj03070
Class: Environmental Information Processing > Membrane transport
